AGORA2 Ruminococcaceae nov ERR1203965: Methionine and cysteine metabolism
Organism: Ruminococcaceae nov ERR1203965
12 reactions and 12 genes.

reaction | equation | compartment | EC | gene rule | PMID
Adenosylhomocysteinase | S-Adenosyl-L-homocysteine + H2O <=> Adenosine + L-homocysteine | cytosol | 3.3.1.1 | ERR1203965.contigs.RAST.CDS.1264 | -
O-Acetyl-L-homoserine acetate-lyase | O-Acetyl-L-homoserine + Reduced thioredoxin + thiosulfate(2-) <=> Acetate + H+ + L-homocysteine + Sulfite + Oxidized thioredoxin | cytosol | 2.5.1.49 | ERR1203965.contigs.RAST.CDS.1035 | -
cysteine synthase (Thiosulfate) | O-Acetyl-L-serine + Reduced thioredoxin + thiosulfate(2-) <=> Acetate + L-cysteine + H+ + Sulfite + Oxidized thioredoxin | cytosol | 2.5.1.47 | ERR1203965.contigs.RAST.CDS.3596 | -
5-MethyltetrahydrofolateL-homocysteine S-methyltransferase | 5-Methyltetrahydrofolate + L-homocysteine <=> H+ + L-methionine + 5,6,7,8-Tetrahydrofolate | cytosol | 2.1.1.13 | ERR1203965.contigs.RAST.CDS.530 or ERR1203965.contigs.RAST.CDS.531 | -
Methionine Adenosyltransferase | ATP + H2O + L-methionine => S-Adenosyl-L-methionine + phosphate + Diphosphate | cytosol | 2.5.1.6 | ERR1203965.contigs.RAST.CDS.1261 or ERR1203965.contigs.RAST.CDS.1874 | -
S-adenosylhomocysteine nucleosidase reversible | S-Adenosyl-L-homocysteine + H2O <=> Adenine + S-Ribosyl-L-homocysteine | cytosol | 3.2.2.9 | ERR1203965.contigs.RAST.CDS.2305 and ERR1203965.contigs.RAST.CDS.2305 | -
O-acetylhomoserine (thiol)-lyase | O-Acetyl-L-homoserine + Hydrogen sulfide => Acetate + H+ + L-homocysteine | cytosol | 2.5.1.49 | ERR1203965.contigs.RAST.CDS.1035 | -
homoserine O-succinyltransferase | L-homoserine + Succinyl-CoA => CoA + O-Succinyl-L-homoserine | cytosol | 2.3.1.46 | ERR1203965.contigs.RAST.CDS.509 | -
O-succinylhomoserine lyase (H2S), irreversible | Hydrogen sulfide + O-Succinyl-L-homoserine => H+ + L-homocysteine + Succinate | cytosol | 4.2.99.9 | ERR1203965.contigs.RAST.CDS.1035 | -
Serine acetyltransferase (EC 2.3.1.30) | Acetyl-CoA + L-serine => O-Acetyl-L-serine + CoA | cytosol | 2.3.1.30 | ERR1203965.contigs.RAST.CDS.1176 | -
cysteine synthase | O-Acetyl-L-serine + Hydrogen sulfide => Acetate + L-cysteine + H+ | cytosol | 2.5.1.47 | ERR1203965.contigs.RAST.CDS.3596 | -
L-Serine Ammonia-Lyase Ec:4.3.1.17 | L-serine => Ammonium + Pyruvate | cytosol | 4.3.1.17 | ERR1203965.contigs.RAST.CDS.37 and ERR1203965.contigs.RAST.CDS.36 | -